Fischerella-sp-NIES-3754 (paromita98/RECONSTRUCTION-OF-GENOME-SCALE-METABOLIC-MODEL): 6-hydroxymethyl-dihydropterin diphosphate biosynthesis IV (Plasmodium)
Organism: an organism or community that the file does not name
7 reactions and 1 gene.

- H2O + GTP => 2 H+ + Formate + 7,8-Dihydroneopterin 3'-triphosphate in the cytosol. GTP 7,8-8,9-dihydrolase (EC 3.5.4.16), encoded by NZ_AP017305_1_698118_698618.
- H2O + Formamidopyrimidine nucleoside triphosphate <=> H+ + Formate + 2,5-Diaminopyrimidine nucleoside triphosphate in the cytosol. formamidopyrimidine nucleoside triphosphate amidohydrolase (EC 3.5.4.16), encoded by NZ_AP017305_1_698118_698618.
- 2,5-Diaminopyrimidine nucleoside triphosphate <=> 2,5-Diamino-6-(5'-triphosphoryl-3',4'-trihydroxy-2'-oxopentyl)- amino-4-oxopyrimidine in the cytosol. 2,5-Diaminopyrimidine nucleoside triphosphate mutase (EC 3.5.4.16), encoded by NZ_AP017305_1_698118_698618.
- 2,5-Diamino-6-(5'-triphosphoryl-3',4'-trihydroxy-2'-oxopentyl)- amino-4-oxopyrimidine => H2O + 7,8-Dihydroneopterin 3'-triphosphate in the cytosol. 2-Amino-4-hydroxy-6-(erythro-1,2,3-trihydroxypropyl) dihydropteridine triphosphate hydrolase (EC 3.5.4.16), encoded by NZ_AP017305_1_698118_698618.
- H2O + GTP => H+ + Formamidopyrimidine nucleoside triphosphate in the cytosol. GTP 8,9-hydrolase (EC 3.5.4.16), encoded by NZ_AP017305_1_698118_698618.
- ATP + 6-hydroxymethyl dihydropterin => H+ + AMP + 2-Amino-4-hydroxy-6-hydroxymethyl-7-8-dihydropteridinediphosphate in the cytosol. ATP:2-amino-4-hydroxy-6-hydroxymethyl-7,8-dihydropteridine 6'-pyrophosphotransferase (EC 2.7.6.3), no gene assigned.
- ATP + 2-amino-6-[1-hydroxyethyl]-7-methyl-7,8-dihydropterin => 2 H+ + AMP + [1-(2-amino-7-methyl-4-oxo-7,8-dihydro-3H-pteridin-6-yl)]ethyl diphosphate in the cytosol. 2-amino-4-hydroxy-6-hydroxymethyldihydropteridine diphosphokinase (EC 2.7.6.3), no gene assigned.